One subsystem of Gut microbiome atlas model msp_0896, a genome-scale metabolic model of Candidatus Methanomassiliicoccus intestinalis (metagenomic species pangenome msp_0896): 6 reactions.
The model file names no subsystems; reactions are grouped by the subsystem or pathway that their identifiers have in BiGG, VMH, KEGG or MetaCyc, so a group may be only a fragment of its pathway.

- 2-Oxoglutarate + L-Leucine <=> L-Glutamate + 4MOP in the cytosol. L-Leucine:2-oxoglutarate aminotransferase (EC 2.6.1.42, 2.6.1.6, 2.6.1.67), no gene assigned.
- 2-Oxoglutarate + L-Valine <=> L-Glutamate + 3-Methyl-2-oxobutanoate in the cytosol. L-Valine:2-oxoglutarate aminotransferase (EC 2.6.1.42, 2.6.1.6), no gene assigned.
- 2-Oxoglutarate + L-Isoleucine <=> L-Glutamate + 3MOP in the cytosol. L-Isoleucine:2-oxoglutarate aminotransferase (EC 2.6.1.42), no gene assigned.
- CoA + 3MOP + 2 Oxidizedferredoxin <=> CO2 + H+ + 2-Methylbutyryl-CoA + 2 Reducedferredoxin in the cytosol. (S)-3-methyl-2-oxopentanoate:ferredoxin oxidoreductase(decarboxylating (EC 1.2.7.7), no gene assigned.
- CoA + 3-Methyl-2-oxobutanoate + 2 Oxidizedferredoxin <=> CO2 + H+ + Isobutyryl-CoA + 2 Reducedferredoxin in the cytosol. 3-methyl-2-oxobutanoate:ferredoxin oxidoreductase(decarboxylating (EC 1.2.7.7), no gene assigned.
- CoA + 4MOP + 2 Oxidizedferredoxin <=> CO2 + H+ + Isovaleryl-CoA + 2 Reducedferredoxin in the cytosol. 4-methyl-2-oxopentanoate:ferredoxin oxidoreductase (decarboxylating (EC 1.2.7.7), no gene assigned.

Subsystem: Valine, leucine and isoleucine degradation